Pyruvate metabolism in Kluyvera cryocrescens L2
Subsystem of AGORA2 Kluyvera cryocrescens L2, a genome-scale metabolic model of Kluyvera cryocrescens L2, version 2.01. It holds 24 reactions and 40 genes.
Reactions are grouped by the subsystem they have in other AGORA2 strains.

reaction | equation | compartment | EC | gene rule | PMID
AACGLYDH: aldehyde dehydrogenase (aminoacetaldehyde, nad[c]) | Aminoacetaldehyde + Water + Nicotinamide adenine dinucleotide ⇌ Glycine + 2 proton + Nicotinamide adenine dinucleotide - reduced | cytoplasm | 1.2.1.3 | KP80_RS20235 or KP80_RS02300 or KP80_RS06445 | -
AKGS: 2-Oxogluterate synthase | Carbon dioxide + Nicotinamide adenine dinucleotide - reduced + Succinyl-CoA → 2-Oxoglutarate + Coenzyme A + Nicotinamide adenine dinucleotide | cytoplasm | 1.2.4.2, 1.8.1.4, 2.3.1.61 | KP80_RS17205 or KP80_RS17210 | -
ALCD19: alcohol dehydrogenase (glycerol) | D-Glyceraldehyde + proton + Nicotinamide adenine dinucleotide - reduced ⇌ Glycerol + Nicotinamide adenine dinucleotide | cytoplasm | 1.1.1.1 | KP80_RS06435 or KP80_RS08900 or KP80_RS08920 or KP80_RS14740 or KP80_RS04535 | -
LCADi: Lactaldehyde Dehydrogenase | Water + (S)-lactaldehyde + Nicotinamide adenine dinucleotide → 2 proton + L-lactate + Nicotinamide adenine dinucleotide - reduced | cytoplasm | 1.2.1.22 | KP80_RS13655 | -
L_LACD: L-Lactate dehydrogenase, irreversible | 2 Ferricytochrome c + L-lactate → 2 Ferrocytochrome C + 2 proton + Pyruvate | cytoplasm | - | KP80_RS06385 or KP80_RS05380 | -
LDH_D: D-Lactate Dehydrogenase | D-lactate + Nicotinamide adenine dinucleotide ⇌ proton + Nicotinamide adenine dinucleotide - reduced + Pyruvate | cytoplasm | 1.1.1.28 | KP80_RS18890 or KP80_RS00330 | -
PFL: pyruvate formate lyase | Coenzyme A + Pyruvate → Acetyl-CoA + Formate | cytoplasm | 2.3.1.54 | KP80_RS03400 or KP80_RS11055 or KP80_RS12765 or KP80_RS13915 or KP80_RS03665 or KP80_RS05785 or KP80_RS12760 or KP80_RS05790 or KP80_RS13920 or KP80_RS03395 | -
ACALD: acetaldehyde dehydrogenase (acetylating) | Acetaldehyde + Coenzyme A + Nicotinamide adenine dinucleotide ⇌ Acetyl-CoA + proton + Nicotinamide adenine dinucleotide - reduced | cytoplasm | 1.2.1.10 | KP80_RS14740 or KP80_RS05770 | -
ACCOACL: Acetyl-CoA:carbon-dioxide ligase (ADP-forming) | Acetyl-CoA + Carboxybiotin-carboxyl-carrier protein → Holocarboxylase (biotin covalent bound to Lys residue of apoC) + Malonyl-CoA | cytoplasm | 6.4.1.2 | unknown gene and KP80_RS19795 | -
POR4: Pyruvate-flavodoxin oxidoreductase (EC 1.2.7.-) | Acetyl-CoA + Carbon dioxide + Reduced ferredoxin ⇌ Coenzyme A + Oxidized ferredoxin + proton + Pyruvate | cytoplasm | 1.2.7.1 | KP80_RS00345 | -
POX: pyruvate oxidase | Water + Pyruvate + Ubiquinone-8 → Acetate + Carbon dioxide + Ubiquinol-8 | cytoplasm | 1.2.2.2 | KP80_RS14265 | -
ACKr: acetate kinase | Acetate + ATP ⇌ Acetyl phosphate + ADP | cytoplasm | 2.7.2.1 | KP80_RS11050 or KP80_RS20260 | -
ACYP_2: acylphosphatase (2) | Acetyl phosphate + Water → Acetate + proton + hydrogenphosphate | cytoplasm | 3.6.1.7 | KP80_RS13025 | -
PTAr: phosphotransacetylase | Acetyl-CoA + hydrogenphosphate ⇌ Acetyl phosphate + Coenzyme A | cytoplasm | 2.3.1.8 | KP80_RS20255 | -
PYRDC: pyruvate decarboxylase | proton + Pyruvate → Acetaldehyde + Carbon dioxide | cytoplasm | 4.1.1.1 | KP80_RS21805 | -
L_LACD2: L-Lactate dehydrogenase (ubiquinone) | L-lactate + Ubiquinone-8 → Pyruvate + Ubiquinol-8 | cytoplasm | 1.1.2.3 | KP80_RS05380 or KP80_RS06385 | -
L_LACD3: L-Lactate dehydrogenase (menaquinone) | L-lactate + Menaquinone 8 → Menaquinol 8 + Pyruvate | cytoplasm | 1.1.2.3 | KP80_RS06385 or KP80_RS05380 | -
ME2: Malic Enzyme (NADP) | L-malate + Nicotinamide adenine dinucleotide phosphate → Carbon dioxide + Nicotinamide adenine dinucleotide phosphate - reduced + Pyruvate | cytoplasm | 1.1.1.40 | KP80_RS04245 | -
MGSA: Methylglyoxal Synthase | Dihydroxyacetone phosphate → methylglyoxal + hydrogenphosphate | cytoplasm | 4.2.3.3 | KP80_RS13005 | -
LGTHL: Lactoylglutathione Lyase | Reduced glutathione + methylglyoxal → (R)-S-lactoylglutathionate(1-) | cytoplasm | 4.4.1.5 | KP80_RS00110 | -
GLYOX: Hydroxyacylglutathione Hydrolase | Water + (R)-S-lactoylglutathionate(1-) → Reduced glutathione + proton + D-lactate | cytoplasm | 3.1.2.6 | KP80_RS14430 or KP80_RS01075 | -
D_LACD: D-Lactate dehydrogenase irreversible | 2 Ferricytochrome c + D-lactate → 2 Ferrocytochrome C + 2 proton + Pyruvate | cytoplasm | 1.1.2.4, 1.1.2.5 | KP80_RS00330 or KP80_RS18890 | -
LDH_D2: D-lactate dehydrogenase | D-lactate + Ubiquinone-8 → Pyruvate + Ubiquinol-8 | cytoplasm | 1.1.2.4 | KP80_RS00330 or KP80_RS18890 | -
PPCr: phosphoenolpyruvate carboxylase, reversible | proton + Oxaloacetate + hydrogenphosphate ⇌ Carbon dioxide + Water + Phosphoenolpyruvate | cytoplasm | 4.1.1.31 | KP80_RS21865 | -